Organism: Bos taurus
Category: Metabolic

Description
A triglyceride (TG, triacylglycerol, TAG, or triacylglyceride) is an ester derived from glycerol and three fatty acids. Triglycerides are the main constituents of body fat in humans and other animals, as well as vegetable fat. They are also present in the blood to enable the bidirectional transference of adipose fat and blood glucose from the liver, and are a major component of human skin oils (Wikipedia). De novo biosynthesis of triglycerides is also known as the phosphatidic acid pathway, and it is mainly associated with the liver and adipose tissue. All membrane-localized enzymes are coloured dark green in the image. First, dihydroxyacetone phosphate (or glycerone phosphate) from glycolysis is used by the cytosolic enzyme glycerol-3-phosphate dehydrogenase [NAD(+)] to synthesize sn-glycerol 3-phosphate. Second, the mitochondrial outer membrane enzyme glycerol-3-phosphate acyltransferase esterifies an acyl-group to the sn-1 position of sn-glycerol 3-phosphate to form 1-acyl-sn-glycerol 3-phosphate (lysophosphatidic acid or LPA). The next three steps are localized to the endoplasmic reticulum membrane. The enzyme 1-acyl-sn-glycerol-3-phosphate acyltransferase converts LPA into phosphatidic acid (1,2-diacyl-sn-glycerol 3-phosphate) by esterifying an acyl-group to the sn-2 position of the glycerol backbone. Next, magnesium-dependent phosphatidate phosphatase catalyzes the conversion of phosphatidic acid into diacylglycerol. Last, the enzyme diacylglycerol O-acyltransferase synthesizes triacylglycerol from diacylglycerol and a fatty acyl-CoA.

Reactions and transport
1. NADH + Dihydroxyacetone phosphate + Hydrogen Ion => NAD + Glycerol 3-phosphate; enzyme: Glycerol-3-phosphate dehydrogenase [NAD(+)], cytoplasmic (GPD1)
2. Glycerol 3-phosphate + cis-Vaccenoyl-CoA => Coenzyme A + LPA(18:1(11Z)/0:0); enzyme: Dihydroxyacetone phosphate acyltransferase (GNPAT)
3. Transport: LPA(18:1(11Z)/0:0) [Mitochondrial Outer Membrane] => LPA(18:1(11Z)/0:0) [Endoplasmic Reticulum Membrane]
4. Eicosapentaenoyl-CoA + LPA(18:1(11Z)/0:0) => Coenzyme A + PA(18:1(11Z)/20:5(5Z,8Z,11Z,14Z,17Z)); enzyme: 1-acyl-sn-glycerol-3-phosphate acyltransferase alpha (AGPAT1)
5. Water + PA(18:1(11Z)/20:5(5Z,8Z,11Z,14Z,17Z)) => DG(18:1(11Z)/20:5(5Z,8Z,11Z,14Z,17Z)/0:0) + Phosphate; enzyme: Lipin 1 (LPIN1)
6. DG(18:1(11Z)/20:5(5Z,8Z,11Z,14Z,17Z)/0:0) + Adrenoyl-CoA => Coenzyme A + TG(18:1(11Z)/20:5(5Z,8Z,11Z,14Z,17Z)/22:4(7Z,10Z,13Z,16Z)); enzyme: Diacylglycerol O-acyltransferase 1 (DGAT1)

Linked pathways
Glycolysis via Dihydroxyacetone phosphate

Proteins
Glycerol-3-phosphate dehydrogenase [NAD(+)], cytoplasmic (GPD1, Q5EA88); Dihydroxyacetone phosphate acyltransferase (GNPAT, A4IF87); Lipin 1 (LPIN1, E1BPE8); Diacylglycerol O-acyltransferase 1 (DGAT1, Q8MK44); 1-acyl-sn-glycerol-3-phosphate acyltransferase alpha (AGPAT1, Q95JH2)

Metabolites
Adrenoyl-CoA; Coenzyme A; DG(18:1(11Z)/20:5(5Z,8Z,11Z,14Z,17Z)/0:0); Dihydroxyacetone phosphate; Eicosapentaenoyl-CoA; Glycerol 3-phosphate; Hydrogen Ion; LPA(18:1(11Z)/0:0); NAD; NADH; PA(18:1(11Z)/20:5(5Z,8Z,11Z,14Z,17Z)); Phosphate; TG(18:1(11Z)/20:5(5Z,8Z,11Z,14Z,17Z)/22:4(7Z,10Z,13Z,16Z)); Water; cis-Vaccenoyl-CoA

Pathway: De Novo Triacylglycerol Biosynthesis TG(18:1(11Z)/20:5(5Z,8Z,11Z,14Z,17Z)/22:4(7Z,10Z,13Z,16Z)) (SMP0075075, PW076091)